A KEGG organism pathway
Organism: Streptomyces lavendulae subsp. lavendulae (Prokaryotes > Bacteria > Actinomycetota > Streptomyces) (part 1 of 2)
The steps and any description are KEGG's general ones. This genome's genes are matched to them by orthology.

## Reaction sequence 1
Step 1: beta-D-Glucose 6-phosphate <=> D-Glucono-1,5-lactone 6-phosphate. beta-D-Glucose 6-phosphate + NADP+ <=> D-Glucono-1,5-lactone 6-phosphate + NADPH + H+ (R02736, EC 1.1.1.363, 1.1.1.49). Catalysed by glucose-6-phosphate 1-dehydrogenase: zwf (SLAV_27880). Alternatively: beta-D-Glucose 6-phosphate + NAD+ <=> D-Glucono-1,5-lactone 6-phosphate + NADH + H+ (R10907, EC 1.1.1.363). Catalysed by glucose-6-phosphate 1-dehydrogenase: zwf.
Step 2: D-Glucono-1,5-lactone 6-phosphate <=> 6-Phospho-D-gluconate. D-Glucono-1,5-lactone 6-phosphate + H2O <=> 6-Phospho-D-gluconate (R02035, EC 3.1.1.31). Catalysed by 6-phosphogluconolactonase: pgl1 (SLAV_27870).
Step 3: 6-Phospho-D-gluconate <=> D-Ribulose 5-phosphate. 6-Phospho-D-gluconate + NADP+ <=> D-Ribulose 5-phosphate + CO2 + NADPH + H+ (R01528, EC 1.1.1.44). Catalysed by 6-phosphogluconate dehydrogenase: gnd (SLAV_19235). Alternatively: 6-Phospho-D-gluconate + NAD+ <=> D-Ribulose 5-phosphate + CO2 + NADH + H+ (R10221, EC 1.1.1.343). Catalysed by 6-phosphogluconate dehydrogenase: gnd.
Step 4: D-Ribulose 5-phosphate <=> D-Xylulose 5-phosphate (R01529, EC 5.1.3.1). Catalysed by ribulose-phosphate 3-epimerase: rpe (SLAV_30175).
Step 5: From the product of step 3: D-Ribulose 5-phosphate <=> D-Ribose 5-phosphate. D-Ribose 5-phosphate <=> D-Ribulose 5-phosphate (R01056, EC 5.3.1.6). Catalysed by ribose 5-phosphate isomerase B: rpiB (SLAV_24415).
Step 6: D-Ribose 5-phosphate + D-Xylulose 5-phosphate <=> Sedoheptulose 7-phosphate + D-Glyceraldehyde 3-phosphate. Sedoheptulose 7-phosphate + D-Glyceraldehyde 3-phosphate <=> D-Ribose 5-phosphate + D-Xylulose 5-phosphate (R01641, EC 2.2.1.1). Catalysed by transketolase: fas1 (SLAV_07320), tkt (SLAV_27890).
Step 7: Sedoheptulose 7-phosphate + D-Glyceraldehyde 3-phosphate <=> D-Erythrose 4-phosphate + D-Fructose 6-phosphate (R08575, EC 2.2.1.2). Catalysed by transaldolase: tal2 (SLAV_27885).
Step 8: D-Erythrose 4-phosphate + D-Xylulose 5-phosphate <=> D-Fructose 6-phosphate + D-Glyceraldehyde 3-phosphate. D-Fructose 6-phosphate + D-Glyceraldehyde 3-phosphate <=> D-Erythrose 4-phosphate + D-Xylulose 5-phosphate (R01067, EC 2.2.1.1). Catalysed by transketolase: fas1, tkt.
Step 9: D-Fructose 6-phosphate <=> alpha-D-Glucose 6-phosphate. alpha-D-Glucose 6-phosphate <=> D-Fructose 6-phosphate (R13199, EC 5.3.1.9). Catalysed by glucose-6-phosphate isomerase: pgi (SLAV_27865).
Step 10: alpha-D-Glucose 6-phosphate <=> beta-D-Glucose 6-phosphate (R02739, EC 5.1.3.15, 5.3.1.9). Catalysed by glucose-6-phosphate 1-epimerase: yeaD (SLAV_35000); glucose-6-phosphate isomerase: pgi.

## Reaction sequence 2
Step 1: Sulfate <=> Adenylyl sulfate. ATP + Sulfate <=> Diphosphate + Adenylyl sulfate (R00529, EC 2.7.7.4). Catalysed by sulfate adenylyltransferase subunit 1: cysNC1 (SLAV_09575), cysNC2 (SLAV_39765); sulfate adenylyltransferase subunit 2: cysD1 (SLAV_09570), cysD2 (SLAV_39770).
Step 2: Adenylyl sulfate <=> 3'-Phosphoadenylyl sulfate. ATP + Adenylyl sulfate <=> ADP + 3'-Phosphoadenylyl sulfate (R00509, EC 2.7.1.25). Catalysed by adenylylsulfate kinase: sat_cysC1 (SLAV_09565), sat_cysC2 (SLAV_39775).
Step 3: 3'-Phosphoadenylyl sulfate <=> Sulfite. Thioredoxin + 3'-Phosphoadenylyl sulfate <=> Thioredoxin disulfide + Sulfite + Adenosine 3',5'-bisphosphate (R02021, EC 1.8.4.8). Catalysed by phosphoadenosine phosphosulfate reductase: cysH1 (SLAV_09560), cysH2 (SLAV_39780).
Step 4: Sulfite <=> Hydrogen sulfide. Hydrogen sulfide + 6 Oxidized ferredoxin + 3 H2O <=> Sulfite + 6 Reduced ferredoxin + 6 H+ (R00859, EC 1.8.7.1). Catalysed by sulfite reductase (ferredoxin): sir2 (SLAV_09550), sir3 (SLAV_39795).

## Reaction sequence 3
Step 1: Acetyl-CoA <=> Acetyl phosphate. Acetyl-CoA + Orthophosphate <=> CoA + Acetyl phosphate (R00230, EC 2.3.1.8). Catalysed by phosphate acetyltransferase: pta (SLAV_12680).
Step 2: Acetyl phosphate <=> Acetate. ATP + Acetate <=> ADP + Acetyl phosphate (R00315, EC 2.7.2.1). Catalysed by acetate kinase: ackA (SLAV_12685).

## Reaction sequence 4
Step 1: Phosphoenolpyruvate + CO2 <=> Oxaloacetate. Orthophosphate + Oxaloacetate <=> H2O + Phosphoenolpyruvate + CO2 (R00345, EC 4.1.1.31). Catalysed by phosphoenolpyruvate carboxylase: ppc (SLAV_22415).
Step 2: Oxaloacetate <=> (S)-Malate. (S)-Malate + NAD+ <=> Oxaloacetate + NADH + H+ (R00342, EC 1.1.1.37). Catalysed by malate dehydrogenase: mdh (SLAV_15340).

## Reaction sequence 5 (genes listed for only part of it)
Step 1: Acetyl-CoA <=> Pyruvate. 2 Reduced ferredoxin + Acetyl-CoA + CO2 + 2 H+ <=> 2 Oxidized ferredoxin + Pyruvate + CoA (R01196, EC 1.2.7.11). Catalysed by 2-oxoglutarate/2-oxoacid ferredoxin oxidoreductase subunit alpha: korA1 (SLAV_16230), korA2 (SLAV_39695); 2-oxoglutarate/2-oxoacid ferredoxin oxidoreductase subunit beta: korB1 (SLAV_16235), korB2 (SLAV_39690).
Step 2: Pyruvate <=> Phosphoenolpyruvate. ATP + Pyruvate + Orthophosphate <=> AMP + Phosphoenolpyruvate + Diphosphate (R00206, EC 2.7.9.1). Catalysed by pyruvate, orthophosphate dikinase: ppdK1 (SLAV_24965), ppdK2 (SLAV_34370).
Step 3: Phosphoenolpyruvate <=> Oxaloacetate. Reaction R00345 (ppc), as in step 1 of reaction sequence 4.
Step 4: Oxaloacetate <=> (S)-Malate. Reaction R00342 (mdh), as in step 2 of reaction sequence 4.
Step 5: (S)-Malate <=> Fumarate. (S)-Malate <=> Fumarate + H2O (R01082, EC 4.2.1.2). Catalysed by fumarate hydratase, class I: fumB (SLAV_14315); fumarate hydratase, class II: fumC (SLAV_14340).
Step 6: Fumarate <=> Succinate. Quinone + Succinate <=> Hydroquinone + Fumarate (R02164, EC 1.3.5.1). Catalysed by succinate dehydrogenase flavoprotein subunit: frdA (SLAV_06170), sdhA1 (SLAV_14085), sdhA2 (SLAV_15200); succinate dehydrogenase iron-sulfur subunit: frdB (SLAV_06165), sdhB1 (SLAV_14090), sdhB2 (SLAV_15205); succinate dehydrogenase cytochrome b subunit: SLAV_06175, SLAV_15190; succinate dehydrogenase membrane anchor subunit: SLAV_15195.
Step 7: Succinate <=> Succinyl-CoA. ATP + Succinate + CoA <=> ADP + Orthophosphate + Succinyl-CoA (R00405, EC 6.2.1.5). Catalysed by succinyl-CoA synthetase alpha subunit: sucD (SLAV_15395); succinyl-CoA synthetase beta subunit: sucC (SLAV_15400).
Step 8: Succinyl-CoA <=> 2-Oxoglutarate. 2 Reduced ferredoxin + Succinyl-CoA + CO2 + 2 H+ <=> 2 Oxidized ferredoxin + 2-Oxoglutarate + CoA (R01197, EC 1.2.7.11, 1.2.7.3). Catalysed by 2-oxoglutarate/2-oxoacid ferredoxin oxidoreductase subunit alpha: korA1, korA2; 2-oxoglutarate/2-oxoacid ferredoxin oxidoreductase subunit beta: korB1, korB2.
Step 9: 2-Oxoglutarate <=> Isocitrate. Isocitrate + NADP+ <=> 2-Oxoglutarate + CO2 + NADPH + H+ (R00267, EC 1.1.1.42). Catalysed by isocitrate dehydrogenase: icd (SLAV_07110).
Step 10: Isocitrate <=> cis-Aconitate. Isocitrate <=> cis-Aconitate + H2O (R01900, EC 4.2.1.3). Catalysed by aconitate hydratase A / 2-methylisocitrate dehydratase: acnA (SLAV_10035).
Step 11: cis-Aconitate <=> Citrate. Citrate <=> cis-Aconitate + H2O (R01325, EC 4.2.1.3). Catalysed by aconitate hydratase A / 2-methylisocitrate dehydratase: acnA.
Step 12: Citrate <=> (3S)-Citryl-CoA. Reaction R01322. No gene is listed for this step.
Step 13: (3S)-Citryl-CoA <=> Oxaloacetate + Acetyl-CoA. Reaction R00354. No gene is listed for this step.

## Reaction sequence 6 (genes listed for only part of it)
Step 1: CO2 + D-Ribulose 1,5-bisphosphate <=> 3-Phospho-D-glycerate. Reaction R00024. No gene is listed for this step.
Step 2: 3-Phospho-D-glycerate <=> 3-Phospho-D-glyceroyl phosphate. ATP + 3-Phospho-D-glycerate <=> ADP + 3-Phospho-D-glyceroyl phosphate (R01512, EC 2.7.2.3). Catalysed by phosphoglycerate kinase: pgk (SLAV_27845).
Step 3: 3-Phospho-D-glyceroyl phosphate <=> D-Glyceraldehyde 3-phosphate. D-Glyceraldehyde 3-phosphate + Orthophosphate + NAD+ <=> 3-Phospho-D-glyceroyl phosphate + NADH + H+ (R01061, EC 1.2.1.12). Catalysed by glyceraldehyde 3-phosphate dehydrogenase (phosphorylating): gap1 (SLAV_27840), gap2 (SLAV_31635), gap3 (SLAV_35550).
Step 4: D-Glyceraldehyde 3-phosphate <=> Glycerone phosphate (R01015, EC 5.3.1.1). Catalysed by triosephosphate isomerase (TIM): tpiA (SLAV_27850).
Step 5: D-Glyceraldehyde 3-phosphate + Glycerone phosphate <=> D-Fructose 1,6-bisphosphate. D-Fructose 1,6-bisphosphate <=> Glycerone phosphate + D-Glyceraldehyde 3-phosphate (R01068, EC 4.1.2.13). Catalysed by fructose-bisphosphate aldolase, class II: fbaA1 (SLAV_00910), fba (SLAV_20325), kbaY (SLAV_32740), fbaA2 (SLAV_38480).
Step 6: D-Fructose 1,6-bisphosphate <=> D-Fructose 6-phosphate. D-Fructose 1,6-bisphosphate + H2O <=> D-Fructose 6-phosphate + Orthophosphate (R00762, EC 3.1.3.11). Catalysed by fructose-1,6-bisphosphatase II: glpX (SLAV_14300).
Step 7: D-Fructose 6-phosphate + D-Glyceraldehyde 3-phosphate <=> D-Erythrose 4-phosphate + D-Xylulose 5-phosphate. Reaction R01067 (fas1, tkt), as in step 8 of reaction sequence 1.
Step 8: D-Erythrose 4-phosphate + Glycerone phosphate <=> Sedoheptulose 1,7-bisphosphate. Sedoheptulose 1,7-bisphosphate <=> Glycerone phosphate + D-Erythrose 4-phosphate (R01829, EC 4.1.2.13). Catalysed by fructose-bisphosphate aldolase, class II: fbaA1, fba, kbaY, fbaA2.
Step 9: From the product of step 7: D-Erythrose 4-phosphate + D-Fructose 6-phosphate <=> Sedoheptulose 7-phosphate + D-Glyceraldehyde 3-phosphate. Reaction R08575 (tal2), as in step 7 of reaction sequence 1.
Step 10: From the product of step 8: Sedoheptulose 1,7-bisphosphate <=> Sedoheptulose 7-phosphate. Reaction R01845. No gene is listed for this step.
Step 11: Sedoheptulose 7-phosphate + D-Glyceraldehyde 3-phosphate <=> D-Ribose 5-phosphate + D-Xylulose 5-phosphate. Reaction R01641 (fas1, tkt), as in step 6 of reaction sequence 1.
Step 12: D-Ribose 5-phosphate <=> D-Ribulose 5-phosphate. Reaction R01056 (rpiB), as in step 5 of reaction sequence 1.
Step 13: From the product of step 11: D-Xylulose 5-phosphate <=> D-Ribulose 5-phosphate. Reaction R01529 (rpe), as in step 4 of reaction sequence 1.
Step 14: D-Ribulose 5-phosphate <=> D-Ribulose 1,5-bisphosphate. Reaction R01523. No gene is listed for this step.

## Reaction sequence 7 (genes listed for only part of it)
Step 1: L-Lysine <=> 5-Aminopentanamide. L-Lysine + Oxygen <=> 5-Aminopentanamide + CO2 + H2O (R00449, EC 1.13.12.2). Catalysed by lysine 2-monooxygenase: iaaM1 (SLAV_08180), iaaM2 (SLAV_30455).
Step 2: 5-Aminopentanamide <=> 5-Aminopentanoate. 5-Aminopentanamide + H2O <=> 5-Aminopentanoate + Ammonia (R02273, EC 3.5.1.30). Catalysed by 5-aminopentanamidase: ramA (SLAV_30450).
Step 3: 5-Aminopentanoate <=> 5-Oxopentanoate. 5-Aminopentanoate + 2-Oxoglutarate <=> 5-Oxopentanoate + L-Glutamate (R02274, EC 2.6.1.48). Catalysed by 4-aminobutyrate aminotransferase / (S)-3-amino-2-methylpropionate transaminase / 5-aminovalerate transaminase: gabT (SLAV_11445).
Step 4: 5-Oxopentanoate <=> Glutarate. 5-Oxopentanoate + NAD+ + H2O <=> Glutarate + NADH + H+ (R02401, EC 1.2.1.20). Catalysed by succinate-semialdehyde dehydrogenase / glutarate-semialdehyde dehydrogenase: gabD2 (SLAV_15535), gabD3 (SLAV_31490).
Step 5: Glutarate + 2-Oxoglutarate <=> (S)-2-Hydroxyglutarate + Succinate. Reaction R12216. No gene is listed for this step.
Step 6: (S)-2-Hydroxyglutarate <=> 2-Oxoglutarate. (S)-2-Hydroxyglutarate + Quinone <=> 2-Oxoglutarate + Hydroquinone (R12217, EC 1.1.5.13). Catalysed by (S)-2-hydroxyglutarate dehydrogenase: lhgO (SLAV_18160).
Step 7: From the product of step 4: Glutarate <=> Glutaryl-CoA. Reaction R13035. No gene is listed for this step.
Step 8: Glutaryl-CoA <=> Crotonoyl-CoA. Glutaryl-CoA + Electron-transferring flavoprotein <=> Crotonoyl-CoA + Reduced electron-transferring flavoprotein + CO2 (R02488, EC 1.3.8.6). Catalysed by glutaryl-CoA dehydrogenase: mmgC14 (SLAV_28710).
Step 9: Crotonoyl-CoA <=> (S)-3-Hydroxybutanoyl-CoA. (S)-3-Hydroxybutanoyl-CoA <=> Crotonoyl-CoA + H2O (R03026, EC 4.2.1.17). Catalysed by enoyl-CoA hydratase: echA3 (SLAV_12500), echA5 (SLAV_34385); 3-hydroxyacyl-CoA dehydrogenase / enoyl-CoA hydratase / 3-hydroxybutyryl-CoA epimerase: fadJ1 (SLAV_07570).
Step 10: (S)-3-Hydroxybutanoyl-CoA <=> Acetoacetyl-CoA. (S)-3-Hydroxybutanoyl-CoA + NAD+ <=> Acetoacetyl-CoA + NADH + H+ (R01975, EC 1.1.1.35). Catalysed by 3-hydroxyacyl-CoA dehydrogenase / enoyl-CoA hydratase / 3-hydroxybutyryl-CoA epimerase: fadJ1.
Step 11: Acetoacetyl-CoA <=> Acetyl-CoA. 2 Acetyl-CoA <=> CoA + Acetoacetyl-CoA (R00238, EC 2.3.1.16, 2.3.1.9). Catalysed by acetyl-CoA C-acetyltransferase: fadA1 (SLAV_07575), SLAV_12790, thlA (SLAV_22655), fadA2 (SLAV_25575), pcaF2 (SLAV_27285), SLAV_32990; acetyl-CoA acyltransferase: fadA2 (SLAV_25575), pcaF2 (SLAV_27285), paaJ2 (SLAV_09930), pcaF1 (SLAV_25740).

## Reaction sequence 8 (genes listed for only part of it)
Step 1: Phenylacetic acid <=> Phenylacetyl-CoA. ATP + Phenylacetic acid + CoA <=> AMP + Diphosphate + Phenylacetyl-CoA (R02539, EC 6.2.1.30). Catalysed by phenylacetate-CoA ligase: paaK (SLAV_32955).
Step 2: Phenylacetyl-CoA <=> 2-(1,2-Epoxy-1,2-dihydrophenyl)acetyl-CoA. Phenylacetyl-CoA + Oxygen + NADPH + H+ <=> 2-(1,2-Epoxy-1,2-dihydrophenyl)acetyl-CoA + H2O + NADP+ (R09838, EC 1.14.13.149). Catalysed by ring-1,2-phenylacetyl-CoA epoxidase subunit PaaA: paaA (SLAV_19445); ring-1,2-phenylacetyl-CoA epoxidase subunit PaaB: paaB (SLAV_19440); ring-1,2-phenylacetyl-CoA epoxidase subunit PaaC: paaC (SLAV_19435); ring-1,2-phenylacetyl-CoA epoxidase subunit PaaD: paaD (SLAV_19430); ring-1,2-phenylacetyl-CoA epoxidase subunit PaaE: paaE (SLAV_19425).
Step 3: 2-(1,2-Epoxy-1,2-dihydrophenyl)acetyl-CoA <=> 2-Oxepin-2(3H)-ylideneacetyl-CoA (R09837, EC 5.3.3.18). Catalysed by 2-(1,2-epoxy-1,2-dihydrophenyl)acetyl-CoA isomerase: paaG2 (SLAV_13910), paaG3 (SLAV_16810).
Step 4: 2-Oxepin-2(3H)-ylideneacetyl-CoA <=> 3-Oxo-5,6-dehydrosuberyl-CoA semialdehyde. Reaction R09836. No gene is listed for this step.
Step 5: 3-Oxo-5,6-dehydrosuberyl-CoA semialdehyde <=> 3-Oxo-5,6-dehydrosuberyl-CoA. Reaction R09820. No gene is listed for this step.
Step 6: 3-Oxo-5,6-dehydrosuberyl-CoA <=> 5-Carboxy-2-pentenoyl-CoA. 3-Oxo-5,6-dehydrosuberyl-CoA + CoA <=> 5-Carboxy-2-pentenoyl-CoA + Acetyl-CoA (R09839, EC 2.3.1.223). Catalysed by 2-(1,2-epoxy-1,2-dihydrophenyl)acetyl-CoA isomerase: paaG2, paaG3.
Step 7: 5-Carboxy-2-pentenoyl-CoA <=> (3S)-3-Hydroxyadipyl-CoA. 5-Carboxy-2-pentenoyl-CoA + H2O <=> (3S)-3-Hydroxyadipyl-CoA (R06942, EC 4.2.1.17). Catalysed by enoyl-CoA hydratase: echA3, echA5; 3-hydroxyacyl-CoA dehydrogenase / enoyl-CoA hydratase / 3-hydroxybutyryl-CoA epimerase: fadJ1.
Step 8: (3S)-3-Hydroxyadipyl-CoA <=> 3-Oxoadipyl-CoA. (3S)-3-Hydroxyadipyl-CoA + NAD+ <=> 3-Oxoadipyl-CoA + NADH + H+ (R06941, EC 1.1.1.157, 1.1.1.35). Catalysed by 3-hydroxybutyryl-CoA dehydrogenase: fadB1 (SLAV_08010), fadB2 (SLAV_12860), paaH (SLAV_19480), fadB5 (SLAV_29535), fadB6 (SLAV_34425); 3-hydroxyacyl-CoA dehydrogenase / enoyl-CoA hydratase / 3-hydroxybutyryl-CoA epimerase: fadJ1.
Step 9: 3-Oxoadipyl-CoA <=> Succinyl-CoA. Succinyl-CoA + Acetyl-CoA <=> CoA + 3-Oxoadipyl-CoA (R00829, EC 2.3.1.16). Catalysed by acetyl-CoA acyltransferase: fadA2, pcaF2, paaJ2, pcaF1.

## Reaction sequence 9
Step 1: 5-Amino-6-(1-D-ribitylamino)uracil <=> 5-Amino-5-(4-hydroxybenzyl)-6-(D-ribitylimino)-5,6-dihydrouracil. 5-Amino-6-(1-D-ribitylamino)uracil + L-Tyrosine + S-Adenosyl-L-methionine <=> 5-Amino-5-(4-hydroxybenzyl)-6-(D-ribitylimino)-5,6-dihydrouracil + Iminoglycine + L-Methionine + 5'-Deoxyadenosine (R12161, EC 2.5.1.147). Catalysed by FO synthase: mqnE2 (SLAV_16495).
Step 2: 5-Amino-5-(4-hydroxybenzyl)-6-(D-ribitylimino)-5,6-dihydrouracil <=> 7,8-Didemethyl-8-hydroxy-5-deazariboflavin. 5-Amino-5-(4-hydroxybenzyl)-6-(D-ribitylimino)-5,6-dihydrouracil + S-Adenosyl-L-methionine <=> 7,8-Didemethyl-8-hydroxy-5-deazariboflavin + Ammonia + L-Methionine + 5'-Deoxyadenosine (R12162, EC 4.3.1.32). Catalysed by FO synthase: mqnE2.
Step 3: New starting compound: (2S)-2-Phospholactate <=> (2S)-Lactyl-2-diphospho-5'-guanosine. (2S)-2-Phospholactate + GTP <=> (2S)-Lactyl-2-diphospho-5'-guanosine + Diphosphate (R09397, EC 2.7.7.68). Catalysed by 2-phospho-L-lactate/phosphoenolpyruvate guanylyltransferase: cofC2 (SLAV_11910).
Step 4: (2S)-Lactyl-2-diphospho-5'-guanosine + 7,8-Didemethyl-8-hydroxy-5-deazariboflavin <=> Coenzyme F420-0. 7,8-Didemethyl-8-hydroxy-5-deazariboflavin + (2S)-Lactyl-2-diphospho-5'-guanosine <=> Coenzyme F420-0 + GMP (R09398, EC 2.7.8.28). Catalysed by LPPG:FO 2-phospho-L-lactate transferase: cofD (SLAV_22860).
Step 5: Coenzyme F420-0 <=> Coenzyme F420-1. Coenzyme F420-0 + GTP + L-Glutamate <=> Coenzyme F420-1 + GDP + Orthophosphate (R09399, EC 6.3.2.31). Catalysed by dehydro coenzyme F420 reductase / coenzyme F420-0:L-glutamate ligase / coenzyme F420-1:gamma-L-glutamate ligase: fbiB2 (SLAV_22855).
Step 6: Coenzyme F420-1 <=> Coenzyme F420. Coenzyme F420-1 + GTP + L-Glutamate <=> Coenzyme F420 + GDP + Orthophosphate (R09400, EC 6.3.2.34). Catalysed by dehydro coenzyme F420 reductase / coenzyme F420-0:L-glutamate ligase / coenzyme F420-1:gamma-L-glutamate ligase: fbiB2.

## Reaction sequence 10 (genes listed for only part of it)
Step 1: p-Xylene <=> 4-Methylbenzyl alcohol. Reaction R05288. No gene is listed for this step.
Step 2: 4-Methylbenzyl alcohol <=> p-Tolualdehyde. 4-Methylbenzyl alcohol + NAD+ <=> p-Tolualdehyde + NADH + H+ (R05282, EC 1.1.1.90). Catalysed by aryl-alcohol dehydrogenase: xylB1 (SLAV_07275).
Step 3: p-Tolualdehyde <=> Toluate. p-Tolualdehyde + NADP+ + H2O <=> Toluate + NADPH + H+ (R05289, EC 1.2.1.28). Catalysed by benzaldehyde dehydrogenase (NAD): xylC (SLAV_06040).
Step 4: New starting compound: o-Xylene <=> 2-Methylbenzyl alcohol. Reaction R05442. No gene is listed for this step.
Step 5: 2-Methylbenzyl alcohol <=> 2-Methylbenzaldehyde. 2-Methylbenzyl alcohol + NAD+ <=> 2-Methylbenzaldehyde + NADH + H+ (R05348, EC 1.1.1.90). Catalysed by aryl-alcohol dehydrogenase: xylB1.
Step 6: 2-Methylbenzaldehyde <=> o-Toluate. 2-Methylbenzaldehyde + NADP+ + H2O <=> o-Toluate + NADPH + H+ (R05663, EC 1.2.1.28). Catalysed by benzaldehyde dehydrogenase (NAD): xylC.
Step 7: New starting compound: m-Xylene <=> 3-Methylbenzyl alcohol. Reaction R05443. No gene is listed for this step.
Step 8: 3-Methylbenzyl alcohol <=> 3-Methylbenzaldehyde. 3-Methylbenzyl alcohol + NAD+ <=> 3-Methylbenzaldehyde + NADH + H+ (R05347, EC 1.1.1.90). Catalysed by aryl-alcohol dehydrogenase: xylB1.
Step 9: 3-Methylbenzaldehyde <=> m-Methylbenzoate. 3-Methylbenzaldehyde + NADP+ + H2O <=> m-Methylbenzoate + NADPH + H+ (R05664, EC 1.2.1.28). Catalysed by benzaldehyde dehydrogenase (NAD): xylC.

## Reaction sequence 11 (genes listed for only part of it)
Step 1: D-Gluconic acid <=> 2-Dehydro-3-deoxy-D-gluconate. Reaction R01538. No gene is listed for this step.
Step 2: 2-Dehydro-3-deoxy-D-gluconate <=> 2-Dehydro-3-deoxy-6-phospho-D-gluconate. ATP + 2-Dehydro-3-deoxy-D-gluconate <=> ADP + 2-Dehydro-3-deoxy-6-phospho-D-gluconate (R01541, EC 2.7.1.45). Catalysed by 2-dehydro-3-deoxygluconokinase: kdgK1 (SLAV_04400).
Step 3: 2-Dehydro-3-deoxy-6-phospho-D-gluconate <=> D-Glyceraldehyde 3-phosphate + Pyruvate (R05605, EC 4.1.2.14). Catalysed by 2-dehydro-3-deoxyphosphogluconate aldolase / (4S)-4-hydroxy-2-oxoglutarate aldolase: kdgA (SLAV_04405).
Step 4: D-Glyceraldehyde 3-phosphate <=> 3-Phospho-D-glyceroyl phosphate. Reaction R01061 (gap1, gap2, gap3), as in step 3 of reaction sequence 6.
Step 5: 3-Phospho-D-glyceroyl phosphate <=> 3-Phospho-D-glycerate. Reaction R01512 (pgk), as in step 2 of reaction sequence 6.

## Reaction sequence 12 (genes listed for only part of it)
Step 1: L-Aspartate <=> 4-Phospho-L-aspartate. ATP + L-Aspartate <=> ADP + 4-Phospho-L-aspartate (R00480, EC 2.7.2.4). Catalysed by aspartate kinase: ask (SLAV_20510).
Step 2: 4-Phospho-L-aspartate <=> L-Aspartate 4-semialdehyde. L-Aspartate 4-semialdehyde + Orthophosphate + NADP+ <=> 4-Phospho-L-aspartate + NADPH + H+ (R02291, EC 1.2.1.11). Catalysed by aspartate-semialdehyde dehydrogenase: asd1 (SLAV_20515), asd2 (SLAV_24340).
Step 3: L-Aspartate 4-semialdehyde <=> L-2,4-Diaminobutanoate. L-Glutamate + L-Aspartate 4-semialdehyde <=> 2-Oxoglutarate + L-2,4-Diaminobutanoate (R06977, EC 2.6.1.76). Catalysed by diaminobutyrate-2-oxoglutarate transaminase: dat (SLAV_10915).
Step 4: L-2,4-Diaminobutanoate <=> N(gamma)-Acetyldiaminobutyrate. Reaction R06978. No gene is listed for this step.
Step 5: N(gamma)-Acetyldiaminobutyrate <=> Ectoine. Reaction R06979. No gene is listed for this step.

## Reaction sequence 13
Step 1: Nitrate <=> Nitrite. Nitrite + Acceptor + H2O <=> Nitrate + Reduced acceptor (R00798, EC 1.7.99.-). Catalysed by assimilatory nitrate reductase electron transfer subunit: nasD2 (SLAV_24990); assimilatory nitrate reductase catalytic subunit: nasC (SLAV_25070).
Step 2: Nitrite <=> Ammonia. Ammonia + 3 NAD+ + 2 H2O <=> Nitrite + 3 NADH + 3 H+ (R00787, EC 1.7.1.15). Catalysed by nitrite reductase (NADH) large subunit: nasD1 (SLAV_24985); nitrite reductase (NADH) small subunit: nirD (SLAV_24980).

## Reaction sequence 14 (genes listed for only part of it)
Step 1: Toluene <=> Benzyl alcohol. Reaction R02550. No gene is listed for this step.
Step 2: Benzyl alcohol <=> Benzaldehyde. Benzyl alcohol + NAD+ <=> Benzaldehyde + NADH + H+ (R01763, EC 1.1.1.90). Catalysed by aryl-alcohol dehydrogenase: xylB1.
Step 3: Benzaldehyde <=> Benzoate. Benzaldehyde + NAD+ + H2O <=> Benzoate + NADH + H+ (R01419, EC 1.2.1.28). Catalysed by benzaldehyde dehydrogenase (NAD): xylC.

## Further reactions
- Acetyl-CoA <=> Malonyl-CoA. ATP + Acetyl-CoA + HCO3- <=> ADP + Orthophosphate + Malonyl-CoA (R00742, EC 6.4.1.2). Catalysed by acetyl-CoA/propionyl-CoA/long-chain acyl-CoA carboxylase, biotin carboxylase, biotin carboxyl carrier protein: accC (SLAV_14935).
- 3-Hydroxypropionyl-CoA <=> Propenoyl-CoA. 3-Hydroxypropionyl-CoA <=> Propenoyl-CoA + H2O (R03045, EC 4.2.1.17). Catalysed by enoyl-CoA hydratase: echA3, echA5; 3-hydroxyacyl-CoA dehydrogenase / enoyl-CoA hydratase / 3-hydroxybutyryl-CoA epimerase: fadJ1.
- Propanoyl-CoA <=> (S)-Methylmalonyl-CoA. ATP + Propanoyl-CoA + HCO3- <=> ADP + Orthophosphate + (S)-Methylmalonyl-CoA (R01859, EC 6.4.1.3). Catalysed by acetyl-CoA/propionyl-CoA/long-chain acyl-CoA carboxylase, biotin carboxylase, biotin carboxyl carrier protein: accC; propionyl-CoA/long-chain acyl-CoA carboxylase carboxyl transferase subunit: accD3 (SLAV_14910); acyl-CoA carboxylase epsilon subunit: SLAV_14915.
- (S)-Methylmalonyl-CoA <=> (R)-Methylmalonyl-CoA. (R)-Methylmalonyl-CoA <=> (S)-Methylmalonyl-CoA (R02765, EC 5.1.99.1). Catalysed by methylmalonyl-CoA/ethylmalonyl-CoA epimerase: SLAV_12795.
- (R)-Methylmalonyl-CoA <=> Succinyl-CoA (R00833, EC 5.4.99.2). Catalysed by methylmalonyl-CoA mutase: mutA (SLAV_10320), mutB2 (SLAV_10325); methylmalonyl-CoA mutase, N-terminal domain: scpA2 (SLAV_15165).
- 2-Hydroxymuconate <=> gamma-Oxalocrotonate (R03966, EC 5.3.2.6). Catalysed by 4-oxalocrotonate tautomerase: pptA (SLAV_40135).
- 2-Hydroxy-2,4-pentadienoate <=> 4-Hydroxy-2-oxopentanoate. 2-Hydroxy-2,4-pentadienoate + H2O <=> 4-Hydroxy-2-oxopentanoate (R02601, EC 4.2.1.80). Catalysed by 2-keto-4-pentenoate hydratase: mhpD (SLAV_27395).
- 4-Hydroxy-2-oxopentanoate <=> Pyruvate + Acetaldehyde. Acetaldehyde + Pyruvate <=> 4-Hydroxy-2-oxopentanoate (R00750, EC 4.1.3.39). Catalysed by 4-hydroxy 2-oxovalerate aldolase: SLAV_27405.
- Acetaldehyde <=> Acetyl-CoA. Acetaldehyde + CoA + NAD+ <=> Acetyl-CoA + NADH + H+ (R00228, EC 1.2.1.10). Catalysed by acetaldehyde dehydrogenase: mhpF (SLAV_27400).
- 2-Hydroxy-5-methyl-cis,cis-muconate <=> 2-Oxo-5-methyl-cis-muconate (R05389, EC 5.3.2.6). Catalysed by 4-oxalocrotonate tautomerase: pptA.
- (2S)-Ethylmalonyl-CoA <=> (2R)-Ethylmalonyl-CoA (R09979, EC 5.1.99.1). Catalysed by methylmalonyl-CoA/ethylmalonyl-CoA epimerase: SLAV_12795.
- (2R)-Ethylmalonyl-CoA <=> (2S)-Methylsuccinyl-CoA (R09292, EC 5.4.99.63). Catalysed by ethylmalonyl-CoA mutase: mutB1 (SLAV_08025).
- Oxaloacetate + Acetyl-CoA <=> Citrate. Citrate + CoA <=> Acetyl-CoA + H2O + Oxaloacetate (R00351, EC 2.3.3.1). Catalysed by citrate synthase: citA1 (SLAV_10725), citZ (SLAV_10730), citA2 (SLAV_17155), gltA2 (SLAV_24055).
- Isocitrate <=> Oxalosuccinate. Isocitrate + NADP+ <=> Oxalosuccinate + NADPH + H+ (R01899, EC 1.1.1.42). Catalysed by isocitrate dehydrogenase: icd.
- Oxalosuccinate <=> 2-Oxoglutarate. Oxalosuccinate <=> 2-Oxoglutarate + CO2 (R00268, EC 1.1.1.42). Catalysed by isocitrate dehydrogenase: icd.
- 2-Oxoglutarate <=> L-Glutamate. L-Glutamate + NADP+ + H2O <=> 2-Oxoglutarate + Ammonia + NADPH + H+ (R00248, EC 1.4.1.13, 1.4.1.4). Catalysed by glutamate dehydrogenase (NADP+): gdhA (SLAV_40055); glutamate synthase (NADPH) large chain: gltB3 (SLAV_27125); glutamate synthase (NADPH) small chain: gltB2 (SLAV_03525), gltB4 (SLAV_27130).
- L-Glutamate <=> L-threo-3-Methylaspartate. L-threo-3-Methylaspartate <=> L-Glutamate (R00262, EC 5.4.99.1). Catalysed by methylaspartate mutase sigma subunit: SLAV_09270; methylaspartate mutase epsilon subunit: mutE (SLAV_09275).
- Glycine <=> L-Serine. 5,10-Methylenetetrahydrofolate + Glycine + H2O <=> Tetrahydrofolate + L-Serine (R00945, EC 2.1.2.1). Catalysed by glycine hydroxymethyltransferase: glyA1 (SLAV_12410), glyA2 (SLAV_12945), glyA3 (SLAV_15290).
- D-Glycerate <=> 2-Phospho-D-glycerate. D-Glycerate + ATP <=> 2-Phospho-D-glycerate + ADP (R08572, EC 2.7.1.165). Catalysed by glycerate 2-kinase: garK (SLAV_08080).
- 2-Phospho-D-glycerate <=> Phosphoenolpyruvate. 2-Phospho-D-glycerate <=> Phosphoenolpyruvate + H2O (R00658, EC 4.2.1.11). Catalysed by enolase 1/2/3: eno1 (SLAV_05265), eno2 (SLAV_22580).
- trans-Cinnamate <=> cis-3-(3-Carboxyethenyl)-3,5-cyclohexadiene-1,2-diol. trans-Cinnamate + Oxygen + NADH + H+ <=> cis-3-(3-Carboxyethenyl)-3,5-cyclohexadiene-1,2-diol + NAD+ (R06783, EC 1.14.12.19). Catalysed by 3-phenylpropionate/trans-cinnamate dioxygenase ferredoxin reductase component: thcD2 (SLAV_25040), thcD3 (SLAV_26690); 3-phenylpropionate/trans-cinnamate dioxygenase ferredoxin component: hcaC (SLAV_27945).
- Acetate <=> Acetyl-CoA. ATP + Acetate + CoA <=> AMP + Diphosphate + Acetyl-CoA (R00235, EC 6.2.1.1). Catalysed by acetyl-CoA synthetase: acsA1 (SLAV_20670).
- 10-Formyltetrahydrofolate <=> 5,10-Methenyltetrahydrofolate. 5,10-Methenyltetrahydrofolate + H2O <=> 10-Formyltetrahydrofolate + H+ (R01655, EC 3.5.4.9). Catalysed by methylenetetrahydrofolate dehydrogenase (NADP+) / methenyltetrahydrofolate cyclohydrolase: folD1 (SLAV_07880), folD2 (SLAV_15360).
- 5,10-Methenyltetrahydrofolate <=> 5,10-Methylenetetrahydrofolate. 5,10-Methylenetetrahydrofolate + NADP+ <=> 5,10-Methenyltetrahydrofolate + NADPH (R01220, EC 1.5.1.5). Catalysed by methylenetetrahydrofolate dehydrogenase (NADP+) / methenyltetrahydrofolate cyclohydrolase: folD1, folD2.
- 5,10-Methylenetetrahydrofolate <=> 5-Methyltetrahydrofolate. 5-Methyltetrahydrofolate + NAD+ <=> 5,10-Methylenetetrahydrofolate + NADH + H+ (R07168, EC 1.5.1.54). Catalysed by methylenetetrahydrofolate reductase (NADH): metF1 (SLAV_26705), metF2 (SLAV_40470).
- L-Lysine <=> Cadaverine. L-Lysine <=> Cadaverine + CO2 (R00462, EC 4.1.1.18). Catalysed by lysine decarboxylase: ddc1 (SLAV_23925).
- Maleic acid <=> Fumarate (R01087, EC 5.2.1.1). Catalysed by maleate isomerase: maiA (SLAV_16790).
- (2R)-O-Phospho-3-sulfolactate <=> (2R)-3-Sulfolactate. (2R)-O-Phospho-3-sulfolactate + H2O <=> (2R)-3-Sulfolactate + Orthophosphate (R05789, EC 3.1.3.71). Catalysed by 2-phosphosulfolactate phosphatase: comB (SLAV_02885).
- (2R)-3-Sulfolactate <=> 3-Sulfopyruvate. (2R)-3-Sulfolactate + NAD+ <=> 3-Sulfopyruvate + NADH + H+ (R07136, EC 1.1.1.37). Catalysed by malate dehydrogenase: mdh.
- 3-Oxopropanoate <=> Acetyl-CoA. 3-Oxopropanoate + CoA + NAD+ <=> Acetyl-CoA + CO2 + NADH + H+ (R00705, EC 1.2.1.18, 1.2.1.27). Catalysed by malonate-semialdehyde dehydrogenase (acetylating) / methylmalonate-semialdehyde dehydrogenase: mmsA (SLAV_24100).
- 3-Oxopropanoate <=> Acetyl-CoA. 3-Oxopropanoate + CoA + NADP+ <=> Acetyl-CoA + CO2 + NADPH + H+ (R00706, EC 1.2.1.18). Catalysed by malonate-semialdehyde dehydrogenase (acetylating) / methylmalonate-semialdehyde dehydrogenase: mmsA.
- D-Fructose 6-phosphate <=> D-Fructose 1,6-bisphosphate. ATP + D-Fructose 6-phosphate <=> ADP + D-Fructose 1,6-bisphosphate (R00756, EC 2.7.1.11). Catalysed by ATP-dependent phosphofructokinase / diphosphate-dependent phosphofructokinase: pfp1 (SLAV_12675), pfkA1 (SLAV_26605), pfp2 (SLAV_31335).
- 2-Oxo-2,3-dihydrofuran-5-acetate <=> 3-Oxoadipate. 2-Oxo-2,3-dihydrofuran-5-acetate + H2O <=> 3-Oxoadipate (R02991, EC 3.1.1.24). Catalysed by 3-oxoadipate enol-lactonase: bpoC2 (SLAV_36655).
- Thiosulfate <=> Tetrathionate. 2 Thiosulfate + Decylubiquinone <=> Tetrathionate + Decylubiquinol (R07177, EC 1.8.5.2). Catalysed by thiosulfate dehydrogenase (quinone) large subunit: SLAV_15500, SLAV_16785.
- (Z)-But-2-ene-1,2,3-tricarboxylate <=> (2S,3R)-3-Hydroxybutane-1,2,3-tricarboxylate. (2S,3R)-3-Hydroxybutane-1,2,3-tricarboxylate <=> (Z)-But-2-ene-1,2,3-tricarboxylate + H2O (R04425, EC 4.2.1.99). Catalysed by aconitate hydratase A / 2-methylisocitrate dehydratase: acnA.
- Acetaldehyde <=> Acetate. Acetaldehyde + NAD+ + H2O <=> Acetate + NADH + H+ (R00710, EC 1.2.1.3). Catalysed by aldehyde dehydrogenase (NAD+): aldA (SLAV_15000), yfmT (SLAV_20955), geoB (SLAV_25615), ald2 (SLAV_28940), puuC (SLAV_30305).
- Acetate <=> Acetyl-CoA. ATP + Acetate + CoA <=> ADP + Acetyl-CoA + Orthophosphate (R00229, EC 6.2.1.13). Catalysed by acetate---CoA ligase (ADP-forming): SLAV_16805.
- Acetaldehyde <=> Acetate. Acetaldehyde + NADP+ + H2O <=> Acetate + NADPH + H+ (R00711, EC 1.2.1.-). Catalysed by aldehyde dehydrogenase: thcA (SLAV_31940).
- Glycolate <=> Glyoxylate. Glycolate + Oxygen <=> Glyoxylate + Hydrogen peroxide (R00475, EC 1.1.3.15). Catalysed by glycolate dehydrogenase FAD-linked subunit: SLAV_06750, SLAV_23370.
- Glycolate <=> Glyoxylate. Glycolate + Acceptor <=> Glyoxylate + Reduced acceptor (R00476, EC 1.1.99.14). Catalysed by glycolate dehydrogenase FAD-linked subunit: SLAV_06750, SLAV_23370.
- Fumarate + Acetoacetate <=> 4-Fumarylacetoacetate. Acetoacetate + Fumarate <=> 4-Fumarylacetoacetate + H2O (R01364, EC 3.7.1.2). Catalysed by fumarylacetoacetase: SLAV_16325.
- (S)-Malate <=> Glyoxylate. (S)-Malate + CoA <=> Acetyl-CoA + H2O + Glyoxylate (R00472, EC 2.3.3.9). Catalysed by malate synthase: aceB1 (SLAV_08705), aceB2 (SLAV_34420).
- Pyruvate <=> Phosphoenolpyruvate. ATP + Pyruvate <=> ADP + Phosphoenolpyruvate (R00200, EC 2.7.1.40). Catalysed by pyruvate kinase: pyk1 (SLAV_12690), pyk2 (SLAV_27525).
- Phosphoenolpyruvate <=> Enolpyruvoyl-2-diphospho-5'-guanosine. Phosphoenolpyruvate + GTP <=> Enolpyruvoyl-2-diphospho-5'-guanosine + Diphosphate (R12646, EC 2.7.7.105). Catalysed by 2-phospho-L-lactate/phosphoenolpyruvate guanylyltransferase: cofC2.
- Enolpyruvoyl-2-diphospho-5'-guanosine + 7,8-Didemethyl-8-hydroxy-5-deazariboflavin <=> Dehydro coenzyme F420-0. Enolpyruvoyl-2-diphospho-5'-guanosine + 7,8-Didemethyl-8-hydroxy-5-deazariboflavin <=> GMP + Dehydro coenzyme F420-0 (R12648, EC 2.7.8.28). Catalysed by LPPG:FO 2-phospho-L-lactate transferase: cofD.
- Dehydro coenzyme F420-0 <=> Coenzyme F420-0. Coenzyme F420-0 + FMN <=> Dehydro coenzyme F420-0 + Reduced FMN (R12720, EC 1.3.8.17). Catalysed by dehydro coenzyme F420 reductase / coenzyme F420-0:L-glutamate ligase / coenzyme F420-1:gamma-L-glutamate ligase: fbiB2.
- Pyruvate <=> Acetyl-CoA. Pyruvate + CoA + NAD+ <=> Acetyl-CoA + CO2 + NADH + H+ (R00209, EC 1.2.1.104). Catalysed by pyruvate dehydrogenase E1 component: aceE1 (SLAV_25390), aceE2 (SLAV_26290); dihydrolipoyl dehydrogenase: pdhD (SLAV_26305), lpdC (SLAV_35195); pyruvate dehydrogenase E2 component (dihydrolipoyllysine-residue acetyltransferase): dlaT (SLAV_26300).
- Succinate semialdehyde <=> Succinate. Succinate semialdehyde + NAD+ + H2O <=> Succinate + NADH + H+ (R00713, EC 1.2.1.16). Catalysed by succinate-semialdehyde dehydrogenase / glutarate-semialdehyde dehydrogenase: gabD2, gabD3.
- Succinate semialdehyde <=> Succinate. Succinate semialdehyde + NADP+ + H2O <=> Succinate + NADPH + H+ (R00714, EC 1.2.1.16, 1.2.1.79). Catalysed by succinate-semialdehyde dehydrogenase / glutarate-semialdehyde dehydrogenase: gabD2, gabD3.
- (S)-3-Hydroxybutanoyl-CoA <=> Acetoacetyl-CoA. (S)-3-Hydroxybutanoyl-CoA + NADP+ <=> Acetoacetyl-CoA + NADPH + H+ (R01976, EC 1.1.1.157). Catalysed by 3-hydroxybutyryl-CoA dehydrogenase: fadB1, fadB2, paaH, fadB5, fadB6.
- Oxaloacetate <=> Phosphoenolpyruvate. GTP + Oxaloacetate <=> GDP + Phosphoenolpyruvate + CO2 (R00431, EC 4.1.1.32). Catalysed by phosphoenolpyruvate carboxykinase (GTP): pckG (SLAV_14715).
- Oxaloacetate <=> Phosphoenolpyruvate. ITP + Oxaloacetate <=> IDP + Phosphoenolpyruvate + CO2 (R00726, EC 4.1.1.32). Catalysed by phosphoenolpyruvate carboxykinase (GTP): pckG.
- Adipate semialdehyde <=> Adipate. Adipate semialdehyde + NADP+ + H2O <=> Adipate + NADPH + H+ (R05099, EC 1.2.1.4). Catalysed by NADP-dependent aldehyde dehydrogenase: aldH (SLAV_28055).
- L-Glutamate <=> L-Glutamine. 2 L-Glutamate + NADP+ <=> L-Glutamine + 2-Oxoglutarate + NADPH + H+ (R00114, EC 1.4.1.13). Catalysed by glutamate synthase (NADPH) large chain: gltB3; glutamate synthase (NADPH) small chain: gltB2, gltB4.
- L-Glutamate <=> 2-Oxoglutarate. L-Glutamate + NAD+ + H2O <=> 2-Oxoglutarate + Ammonia + NADH + H+ (R00243, EC 1.4.1.2). Catalysed by glutamate dehydrogenase: gdhB2 (SLAV_23055).
- 2-Oxoglutarate <=> Succinyl-CoA. 2-Oxoglutarate + CoA + NAD+ <=> Succinyl-CoA + CO2 + NADH + H+ (R08549, EC 1.2.1.105). Catalysed by dihydrolipoyl dehydrogenase: pdhD, lpdC; multifunctional 2-oxoglutarate metabolism enzyme: kgd (SLAV_13205).
- L-Glutamate <=> 4-Aminobutanoate. L-Glutamate <=> 4-Aminobutanoate + CO2 (R00261, EC 4.1.1.15). Catalysed by glutamate decarboxylase: gadB (SLAV_04425).
- 4-Aminobutanoate <=> Succinate semialdehyde. 4-Aminobutanoate + 2-Oxoglutarate <=> Succinate semialdehyde + L-Glutamate (R01648, EC 2.6.1.19). Catalysed by 4-aminobutyrate aminotransferase: argD1 (SLAV_08500); 4-aminobutyrate aminotransferase / (S)-3-amino-2-methylpropionate transaminase / 5-aminovalerate transaminase: gabT.

The pathway described above: Microbial metabolism in diverse environments - Streptomyces lavendulae subsp. lavendulae
KEGG pathway slx01120
Class: Pathway map
